Path2Models BMID000000142761: Pyrimidine metabolism
Organism: Streptococcus pyogenes MGAS1882
65 reactions and 48 genes.
The model assigns no subsystems; reactions are grouped by the KEGG pathway of their KEGG reaction, so a group may be only a fragment of its pathway. Arrows are two-way because the pipeline did not curate directions.

- UDP + ADP <-> ATP + UMP(2-) in the intracellular. ATP:UMP phosphotransferase (EC 2.7.4.14, 2.7.4.22, 2.7.4.25, 2.7.4.4), encoded by MGAS1882_0406 or MGAS1882_0642. KEGG R00158.
- uracil + 5-phosphoribosyl diphosphate <-> diphosphate(3-) + UMP(2-) in the intracellular. UMP:diphosphate phospho-alpha-D-ribosyltransferase (EC 2.4.2.9), encoded by MGAS1882_0353 or MGAS1882_0663. KEGG R00966.
- orotate + 5-phosphoribosyl diphosphate <-> diphosphate(3-) + orotidine 5'-phosphate(3-) in the intracellular. Orotidine-5'-phosphate:diphosphate phospho-alpha-D-ribosyl-transferase (EC 2.4.2.10), encoded by MGAS1882_0725. KEGG R01870.
- H(+) + orotidine 5'-phosphate(3-) <-> CO(2) + UMP(2-) in the intracellular. orotidine-5'-phosphate carboxy-lyase (UMP-forming) (EC 4.1.1.23), encoded by MGAS1882_0724. KEGG R00965.
- H(+) + ADP + UMP(2-) <-> uridine + ATP in the intracellular. ATP:uridine 5'-phosphotransferase (EC 2.7.1.48), encoded by MGAS1882_1051. KEGG R00964.
- 2 H(+) + UDP + UMP(2-) <-> UTP (3-) + uridine in the intracellular. UTP:uridine 5'-phosphotransferase (EC 2.7.1.48), encoded by MGAS1882_1051. KEGG R00967.
- H(+) + uridine + GTP <-> H(+) + GDP(2-) + UMP(2-) in the intracellular. GTP:uridine 5'-phosphotransferase (EC 2.7.1.48), encoded by MGAS1882_1051. KEGG R00968.
- H(+) + cytidine + GTP <-> H(+) + GDP(2-) + CMP in the intracellular. GTP:cytidine 5'-phosphotransferase (EC 2.7.1.-, 2.7.1.48), encoded by MGAS1882_1051. KEGG R00517.
- 2 H(+) + UMP(2-) + IDP <-> uridine + ITP(3-) in the intracellular. ITP:uridine 5'-phosphotransferase (EC 2.7.1.48), encoded by MGAS1882_1051. KEGG R00970.
- 2 H(+) + CMP + IDP <-> cytidine + ITP(3-) in the intracellular. ITP:cytidine 5'-phosphotransferase (EC 2.7.1.48), encoded by MGAS1882_1051. KEGG R00962.
- H(+) + CMP + ADP <-> ATP + cytidine in the intracellular. ATP:cytidine 5'-phosphotransferase (EC 2.7.1.-, 2.7.1.48, 2.7.1.76), encoded by MGAS1882_1051. KEGG R00513.
- 2 H(+) + UDP + CMP <-> UTP (3-) + cytidine in the intracellular. UTP:cytidine 5'-phosphotransferase (EC 2.7.1.48), encoded by MGAS1882_1051. KEGG R00516.
- H(+) + CMP + dADP <-> dATP + cytidine in the intracellular. dATP:cytidine 5'-phosphotransferase (EC 2.7.1.48), encoded by MGAS1882_1051. KEGG R01548.
- 2 H(+) + CMP + dGDP <-> cytidine + dGTP(3-) in the intracellular. dGTP:cytidine 5'-phosphotransferase (EC 2.7.1.48), encoded by MGAS1882_1051. KEGG R02091.
- 2 H(+) + dTDP + CMP <-> cytidine + dTTP(3-) in the intracellular. dTTP:cytidine 5'-phosphotransferase (EC 2.7.1.48), encoded by MGAS1882_1051. KEGG R02096.
- 2 H(+) + CMP + dCDP <-> cytidine + dCTP(3-) in the intracellular. dCTP:cytidine 5'-phosphotransferase (EC 2.7.1.48), encoded by MGAS1882_1051. KEGG R02371.
- 2 H(+) + CMP + dUDP <-> cytidine + dUTP(3-) in the intracellular. dUTP:cytidine 5'-phosphotransferase (EC 2.7.1.48), encoded by MGAS1882_1051. KEGG R02372.
- H2O + CMP <-> cytidine + phosphate in the intracellular. Cytidine-5'-monophosphate phosphohydrolase (EC 3.1.3.1, 3.1.3.2, 3.1.3.5), encoded by MGAS1882_0699. KEGG R00511.
- H(+) + H2O + cytidine <-> NH4(+) + uridine in the intracellular. Cytidine aminohydrolase (EC 3.5.4.5), encoded by MGAS1882_0935. KEGG R01878.
- 2 H(+) + CTP(3-) + ADP + phosphate <-> UTP (3-) + NH4(+) + ATP in the intracellular. UTP:ammonia ligase (ADP-forming) (EC 6.3.4.2), encoded by MGAS1882_1515. KEGG R00571.
- H(+) + H2O + dCMP(2-) <-> NH4(+) + dUMP in the intracellular. dCMP aminohydrolase (EC 3.5.4.12, 3.5.4.14), encoded by MGAS1882_1452. KEGG R01663.
- H2O + dUTP(3-) <-> H(+) + diphosphate(3-) + dUMP in the intracellular. dUTP nucleotidohydrolase (EC 3.6.1.19, 3.6.1.23), encoded by MGAS1882_0226 or MGAS1882_0330. KEGG R02100.
- dUDP + ADP <-> dUMP + ATP in the intracellular. ATP:dUMP phosphotransferase (EC 2.7.4.14, 2.7.4.22, 2.7.4.25, 2.7.4.4, 2.7.4.9, 2.7.4.-), encoded by MGAS1882_0356. KEGG R02098.
- H(+) + dUMP + ADP <-> ATP + 2'-deoxyuridine in the intracellular. ATP:deoxyuridine 5'-phosphotransferase (EC 2.7.1.21, 2.7.1.76), encoded by MGAS1882_0857. KEGG R02099.
- H(+) + H2O + 2'-deoxycytidine <-> NH4(+) + 2'-deoxyuridine in the intracellular. Deoxycytidine aminohydrolase (EC 3.5.4.14, 3.5.4.5), encoded by MGAS1882_0935. KEGG R02485.
- 2'-deoxyuridine + phosphate <-> uracil + 2-deoxy-alpha-D-ribose 1-phosphate(2-) in the intracellular. deoxyuridine:orthophosphate 2-deoxy-D-ribosyltransferase (EC 2.4.2.1, 2.4.2.2, 2.4.2.23, 2.4.2.4), encoded by MGAS1882_0719 or MGAS1882_0720. KEGG R02484.
- uridine + phosphate <-> uracil + alpha-D-ribose 1-phosphate(2-) in the intracellular. Uridine:phosphate alpha-D-ribosyltransferase (EC 2.4.2.2, 2.4.2.3), encoded by MGAS1882_1495. KEGG R01876.
- (6R)-5,10-methylenetetrahydrofolate + dUMP <-> dTMP + dihydrofolate(2-) in the intracellular. 5,10-Methylenetetrahydrofolate:dUMP C-methyltransferase (EC 2.1.1.45), encoded by MGAS1882_0709. KEGG R02101.
- dTDP + ADP <-> dTMP + ATP in the intracellular. ATP:dTMP phosphotransferase (EC 2.7.4.12, 2.7.4.9), encoded by MGAS1882_0356. KEGG R02094.
- H2O + dTMP <-> thymidine + phosphate in the intracellular. Thymidylate 5'-phosphohydrolase (EC 3.1.3.35, 3.1.3.5), encoded by MGAS1882_0699. KEGG R01569.
- H(+) + dTMP + ADP <-> ATP + thymidine in the intracellular. ATP:thymidine 5'-phosphotransferase (EC 2.7.1.21), encoded by MGAS1882_0857. KEGG R01567.
- diphosphate(3-) + A 3'-phosphopolynucleotide <-> UTP (3-) + A 3'-phosphopolynucleotide in the intracellular. UTP:RNA uridylyltransferase (EC 2.7.7.48, 2.7.7.52, 2.7.7.6), encoded by MGAS1882_0090 or MGAS1882_0117 or MGAS1882_0118 or MGAS1882_1297 or MGAS1882_1516. KEGG R00443.
- UDP + A 3'-phosphopolynucleotide <-> A 3'-phosphopolynucleotide + phosphate in the intracellular. polyribonucleotide:phosphate uridylyltransferase (EC 2.7.7.8), encoded by MGAS1882_1568. KEGG R00438.
- A 3'-phosphopolynucleotide + CTP(3-) <-> diphosphate(3-) + A 3'-phosphopolynucleotide in the intracellular. CTP:RNA cytidylyltransferase (DNA-directed) (EC 2.7.7.48, 2.7.7.6), encoded by MGAS1882_0090 or MGAS1882_0117 or MGAS1882_0118 or MGAS1882_1297 or MGAS1882_1516. KEGG R00442.
- CDP + A 3'-phosphopolynucleotide <-> A 3'-phosphopolynucleotide + phosphate in the intracellular. polyribonucleotide:phosphate cytidylyltransferase (EC 2.7.7.8), encoded by MGAS1882_1568. KEGG R00440.
- diphosphate(3-) + DNA <-> dCTP(3-) + DNA in the intracellular. Deoxycytidine triphosphate:DNA deoxynucleotidyltransferase (DNA-directed) (EC 2.7.7.7), encoded by MGAS1882_0002 or MGAS1882_0195 or MGAS1882_0357 or MGAS1882_0988 or MGAS1882_1047 or MGAS1882_1080 or MGAS1882_1486 or MGAS1882_1579. KEGG R00377.
- 2 H(+) + dCDP + UMP(2-) <-> uridine + dCTP(3-) in the intracellular. dCTP:uridine 5'-phosphotransferase (EC 2.7.1.48), encoded by MGAS1882_1051. KEGG R02327.
- thioredoxin + CTP(3-) <-> thioredoxin disulfide + H2O + dCTP(3-) in the intracellular. 2'-Deoxyuridine 5'-triphosphate:oxydized-thioredoxin 2'-oxidoreductase (EC 1.17.4.2), encoded by MGAS1882_1699. KEGG R02022.
- H(+) + ATP + dCDP <-> dCTP(3-) + ADP in the intracellular. ATP:dCDP phosphotransferase (EC 2.7.4.6), encoded by MGAS1882_0691 or MGAS1882_0796 or MGAS1882_0797. KEGG R02326.
- thioredoxin + UDP <-> thioredoxin disulfide + H2O + dUDP in the intracellular. 2'-Deoxyuridine 5'-diphosphate:oxidized-thioredoxin 2'-oxidoreductase (EC 1.17.4.1), encoded by MGAS1882_0373 or MGAS1882_0375 or MGAS1882_1058 or MGAS1882_1059. KEGG R02018.
- 2 H(+) + dUDP + UMP(2-) <-> uridine + dUTP(3-) in the intracellular. dUTP:uridine 5'-phosphotransferase (EC 2.7.1.48), encoded by MGAS1882_1051. KEGG R02332.
- thioredoxin disulfide + H2O + dUTP(3-) <-> UTP (3-) + thioredoxin in the intracellular. 2'-Deoxyuridine 5'-triphosphate:oxydized-thioredoxin 2'-oxidoreductase (EC 1.17.4.2), encoded by MGAS1882_1699. KEGG R02023.
- H(+) + thioredoxin disulfide + NADPH <-> thioredoxin + NADP(+) in the intracellular. NADPH:oxidized-thioredoxin oxidoreductase (EC 1.6.4.5, 1.8.1.9), encoded by MGAS1882_0680 or MGAS1882_1317. KEGG R02016.
- thioredoxin + CDP <-> thioredoxin disulfide + H2O + dCDP in the intracellular. 2'-Deoxycytidine diphosphate:oxidized-thioredoxin 2'-oxidoreductase (EC 1.17.4.1), encoded by MGAS1882_0373 or MGAS1882_0375 or MGAS1882_1058 or MGAS1882_1059. KEGG R02024.
- dCDP + ADP <-> dCMP(2-) + ATP in the intracellular. ATP:dCMP phosphotransferase (EC 2.7.4.14, 2.7.4.25, 2.7.4.-), encoded by MGAS1882_0642. KEGG R01665.
- H2O + dCMP(2-) <-> 2'-deoxycytidine + phosphate in the intracellular. 2'-Deoxycytidine 5'-monophosphate phosphohydrolase (EC 3.1.3.-, 3.1.3.5), encoded by MGAS1882_0699. KEGG R01664.
- H2O + dCDP <-> H(+) + dCMP(2-) + phosphate in the intracellular. dCDP nucleotidohydrolase (EC 3.6.1.12, 3.6.1.15, 3.6.1.19, 3.6.1.6, 3.6.1.9), encoded by MGAS1882_0642. KEGG R01667.
- H(+) + UDP + ATP <-> UTP (3-) + ADP in the intracellular. ATP:UDP phosphotransferase (EC 2.7.4.6), encoded by MGAS1882_0691 or MGAS1882_0796 or MGAS1882_0797. KEGG R00156.
- 2 H(+) + CTP(3-) + ADP + L-glutamate + phosphate <-> UTP (3-) + H2O + ATP + L-glutamine zwitterion in the intracellular. UTP:L-glutamine amido-ligase (ADP-forming) (EC 6.3.4.2), encoded by MGAS1882_1515. KEGG R00573.
- H2O + 2 ATP + L-glutamine zwitterion + bicarbonate <-> 2 H(+) + carbamoyl phosphate(2-) + 2 ADP + L-glutamate + phosphate in the intracellular. hydrogen-carbonate:L-glutamine amido-ligase (ADP-forming, carbamate-phosphorylating) (EC 6.3.5.5), encoded by MGAS1882_0666 or MGAS1882_0667. KEGG R00575.
- H(+) + N-carbamoyl-L-aspartate(2-) + phosphate <-> carbamoyl phosphate(2-) + L-aspartate(1-) in the intracellular. carbamoyl-phosphate:L-aspartate carbamoyltransferase (EC 2.1.3.2), encoded by MGAS1882_0665. KEGG R01397.
- H(+) + diphosphate(3-) + UMP(2-) <-> UTP (3-) + H2O in the intracellular. Uridine triphosphate pyrophosphohydrolase (EC 3.1.3.31, 3.1.4.1, 3.6.1.19, 3.6.1.23, 3.6.1.8, 3.6.1.9), encoded by MGAS1882_0330. KEGG R00662.
- H(+) + ATP + dUDP <-> dUTP(3-) + ADP in the intracellular. ATP:dUDP phosphotransferase (EC 2.7.4.6), encoded by MGAS1882_0691 or MGAS1882_0796 or MGAS1882_0797. KEGG R02331.
- H(+) + dADP + UMP(2-) <-> dATP + uridine in the intracellular. dATP:uridine 5'-phosphotransferase (EC 2.7.1.48), encoded by MGAS1882_1051. KEGG R01549.
- 2 H(+) + dGDP + UMP(2-) <-> uridine + dGTP(3-) in the intracellular. dGTP:uridine 5'-phosphotransferase (EC 2.7.1.48), encoded by MGAS1882_1051. KEGG R01880.
- 2 H(+) + dTDP + UMP(2-) <-> uridine + dTTP(3-) in the intracellular. dTTP:uridine 5'-phosphotransferase (EC 2.7.1.48), encoded by MGAS1882_1051. KEGG R02097.
- diphosphate(3-) + DNA <-> dTTP(3-) + DNA in the intracellular. deoxythymidine triphosphate:DNA deoxynucleotidyltransferase (DNA-directed) (EC 2.7.7.7), encoded by MGAS1882_0002 or MGAS1882_0195 or MGAS1882_0357 or MGAS1882_0988 or MGAS1882_1047 or MGAS1882_1080 or MGAS1882_1486 or MGAS1882_1579. KEGG R00378.
- H(+) + dTDP + ATP <-> dTTP(3-) + ADP in the intracellular. ATP:dTDP phosphotransferase (EC 2.7.4.6), encoded by MGAS1882_0691 or MGAS1882_0796 or MGAS1882_0797. KEGG R02093.
- H2O + UMP(2-) <-> uridine + phosphate in the intracellular. Uridine 5'-monophosphate phosphohydrolase (EC 3.1.3.1, 3.1.3.2, 3.1.3.25, 3.1.3.31, 3.1.3.5, 3.1.4.16), encoded by MGAS1882_0699. KEGG R00963.
- orotate + succinate(2-) <-> (S)-dihydroorotate + fumarate(2-) in the intracellular. (S)-dihydroorotate:fumarate oxidoreductase (EC 1.3.98.1), encoded by MGAS1882_1099. KEGG R01867.
- H2O + (S)-dihydroorotate <-> H(+) + N-carbamoyl-L-aspartate(2-) in the intracellular. (S)-dihydroorotate amidohydrolase (EC 3.5.2.3), encoded by MGAS1882_0730. KEGG R01993.
- orotate + a quinol <-> a quinone + (S)-dihydroorotate in the intracellular. (S)-dihydroorotate:quinone oxidoreductase (EC 1.3.5.2), encoded by MGAS1882_1099. KEGG R01868.
- H(+) + NADH(2-) + orotate <-> (S)-dihydroorotate + NAD(+) in the intracellular. (S)-dihydroorotate:NAD+ oxidoreductase (EC 1.3.1.14, 1.3.3.2, 1.3.99.11), encoded by MGAS1882_1099. KEGG R01869.
- H(+) + CDP + ATP <-> CTP(3-) + ADP in the intracellular. ATP:CDP phosphotransferase (EC 2.7.4.3, 2.7.4.6), encoded by MGAS1882_0691 or MGAS1882_0796 or MGAS1882_0797. KEGG R00570.
- CDP + ADP <-> ATP + CMP in the intracellular. ATP:CMP phosphotransferase (EC 2.7.4.14, 2.7.4.25, 2.7.4.3), encoded by MGAS1882_0642. KEGG R00512.